# Cardiolipin Biosynthesis CL(i-14:0/16:0/20:0/25:0) (PW321337)

Organism: Mus musculus
Category: Metabolic
Propagated by homology from PW237475

## Description
Cardiolipin (CL) is an important component of the inner mitochondrial membrane where it constitutes about 20% of the total lipid composition. It is essential for the optimal function of numerous enzymes that are involved in mitochondrial energy metabolism (Wikipedia). Cardiolipin biosynthesis occurs mainly in the mitochondria, but there also exists an alternative synthesis route for CDP-diacylglycerol that takes place in the endoplasmic reticulum. This second route may supplement this pathway. All membrane-localized enzymes are coloured dark green in the image. First, dihydroxyacetone phosphate (or glycerone phosphate) from glycolysis is used by the cytosolic enzyme glycerol-3-phosphate dehydrogenase [NAD(+)] to synthesize sn-glycerol 3-phosphate. Second, the mitochondrial outer membrane enzyme glycerol-3-phosphate acyltransferase esterifies an acyl-group to the sn-1 position of sn-glycerol 3-phosphate to form 1-acyl-sn-glycerol 3-phosphate (lysophosphatidic acid or LPA). Third, the enzyme 1-acyl-sn-glycerol-3-phosphate acyltransferase converts LPA into phosphatidic acid (PA or 1,2-diacyl-sn-glycerol 3-phosphate) by esterifying an acyl-group to the sn-2 position of the glycerol backbone. PA is then transferred to the inner mitochondrial membrane to continue cardiolipin synthesis. Fourth, magnesium-dependent phosphatidate cytidylyltransferase catalyzes the conversion of PA into CDP-diacylglycerol. Fifth, CDP-diacylglycerol--glycerol-3-phosphate 3-phosphatidyltransferase synthesizes phosphatidylglycerophosphate (PGP). Sixth, phosphatidylglycerophosphatase and protein-tyrosine phosphatase dephosphorylates PGP to form phosphatidylglycerol (PG). Last, cardiolipin synthase catalyzes the synthesis of cardiolipin by transferring a phosphatidyl group from a second CDP-diacylglycerol to PG. It requires a divalent metal cation cofactor.

## Reactions among these elements
1. Dihydroxyacetone phosphate + NADH => Glycerol 3-phosphate + NAD; catalyst: Glycerol-3-phosphate dehydrogenase [NAD(+)], cytoplasmic (Gpd1)
2. Isotetradecanoyl-CoA + Glycerol 3-phosphate => Coenzyme A + LysoPA(i-14:0/0:0); catalyst: Glycerol-3-phosphate acyltransferase

## Proteins
Glycerol-3-phosphate dehydrogenase [NAD(+)], cytoplasmic (Gpd1, P13707); Glycerol-3-phosphate dehydrogenase [NAD(+)], cytoplasmic (Gpd1, Q5DTS5); 1-Acyl-sn-glycerol-3-phosphate acyltransferase epsilon (Agpat5, Q9D1E8); 1-acyl-sn-glycerol-3-phosphate acyltransferase epsilon (Agpat5, Q8CGN6); Phosphatidate cytidylyltransferase 2 (Cds2, Q99L43); Phosphatidate cytidylyltransferase 2 (Cds2, Q6NSU1); CDP-diacylglycerol--glycerol-3-phosphate 3-phosphatidyltransferase, mitochondrial (Pgs1, Q8BHF7); CDP-diacylglycerol--glycerol-3-phosphate 3-phosphatidyltransferase, mitochondrial (Pgs1, Q8R4R7); Phosphatidylglycerophosphatase and protein-tyrosine phosphatase 1 (Ptpmt1, Q66GT5); Phosphatidylglycerophosphatase and protein-tyrosine phosphatase 1 (Ptpmt1, Q9D622); Glycerol-3-phosphate acyltransferase; Cardiolipin synthase

## Genes in the diagram
Gpam, Crls1

## Metabolites
CDP-DG(20:0/25:0); Coenzyme A; Cytidine monophosphate; Cytidine triphosphate; Dihydroxyacetone phosphate; Glycerol 3-phosphate; Hydrogen Ion; Isotetradecanoyl-CoA; LysoPA(i-14:0/0:0); NAD; NADH; PG(16:0/16:0); Phosphate; Pyrophosphate; Water